Phosphonate and phosphinate metabolism in Eggerthella lenta DSM 2243
Subsystem of 479437.5 (emmamglass/PATHGENN), a genome-scale metabolic model of Eggerthella lenta DSM 2243. It holds 3 reactions and 4 genes.
The model file names no subsystems; reactions are grouped by the subsystem or pathway that their identifiers have in BiGG, VMH, KEGG or MetaCyc, so a group may be only a fragment of its pathway.
Gene identifiers with a prefix, such as mmaa:FR932_05245, appear to be sequence matches in KEGG and can belong to other species.

1. acetyl-CoA:demethylphosphinothricin N-acetyltransferase, EC 2.3.1.-, 2.3.1.183
   Demethylphosphinothricin + Acetyl-CoA <-> N-Adpt + CoA + H+  (cytosol)
   Genes: mmaa:FR932_05245 or sxi:SXIM_43020

2. (2-Aminoethyl)phosphonate:pyruvate aminotransferase, EC 2.6.1.37
   Ciliatine + Pyruvate <-> Phosphonoacetaldehyde + L-Alanine  (cytosol)
   Genes: ele:Elen_2312

3. 2-Phosphonoacetaldehyde phosphonohydrolase, EC 3.11.1.1
   Phosphonoacetaldehyde + H2O -> Phosphate + H+ + Acetaldehyde  (cytosol)
   Genes: ele:Elen_2313

Genes: mmaa:FR932_05245, sxi:SXIM_43020, ele:Elen_2312, ele:Elen_2313